One subsystem of gapfilled_cpd00003_c0 (C-CoMP-STC/GEM-mit1002), a genome-scale metabolic model of an organism or community that the file does not name: 9 reactions and 7 genes.
The model file names no subsystems; reactions are grouped by the subsystem or pathway that their identifiers have in BiGG, VMH, KEGG or MetaCyc, so a group may be only a fragment of its pathway.

1. maltose glucohydrolase, EC 3.2.1.20
   H2O + Maltose → 2 D-Glucose  (cytosol)
   Genes: 2796

2. Amylomaltase (maltotetraose), EC 2.4.1.25, 2.4.1.8, 3.2.1.20
   Maltose + Maltotetraose ⇌ D-Glucose + Maltopentaose  (cytosol)
   Genes: 2317

3. Maltose:phosphate 1-beta-D-glucosyltransferase, EC 2.4.1.8
   Phosphate + Maltose ⇌ D-Glucose + beta-D-Glucose 1-phosphate  (cytosol)
   Genes: 1473

4. Amylomaltase (maltopentaose), EC 2.4.1.25, 2.4.1.8, 3.2.1.20
   Maltose + Maltopentaose ⇌ D-Glucose + Maltohexaose  (cytosol)
   Genes: 2317

5. Amylomaltase (maltotriose), EC 2.4.1.25, 2.4.1.8, 3.2.1.20
   Maltose + Amylotriose ⇌ D-Glucose + Maltotetraose  (cytosol)
   Genes: 2317

6. alpha,alpha-Trehalose glucohydrolase, EC 3.2.1.28
   H2O + TRHL ⇌ 2 D-Glucose  (cytosol)
   Genes: 340

7. beta-D-Glucose 1-phosphate 1,6-phosphomutase, EC 5.4.2.6
   beta-D-Glucose 1-phosphate ⇌ beta-D-Glucose 6-phosphate  (cytosol)

8. sucrose:phosphate alpha-D-glucosyltransferase, EC 2.4.1.7
   Phosphate + Sucrose ⇌ D-Fructose + Glucose-1-phosphate  (cytosol)
   Genes: 2422

9. ATP:alpha-D-glucose-1-phosphate adenylyltransferase, EC 2.7.7.27
   ATP + Glucose-1-phosphate → PPi + ADPglucose  (cytosol)
   Genes: 1597 or 968

Subsystem: Starch and sucrose metabolism